Clostridium acetobutylicum ATCC 824 SEED model (ModelSEED/ProjectNotebooks): Mannose Metabolism
Organism: Clostridium acetobutylicum ATCC 824
3 reactions and 2 genes.

- D-mannose-6-phosphate ⇌ D-fructose-6-phosphate in the cytosol. D-Mannose-6-phosphate ketol-isomerase (EC 5.3.1.8), encoded by peg.3049.
- D-mannose-6-phosphate ⇌ D-Mannose1-phosphate in the cytosol. D-Mannose 6-phosphate 1,6-phosphomutase (EC 5.4.2.8), encoded by peg.3111.
- GTP + D-Mannose1-phosphate ⇌ PPi + GDP-mannose in the cytosol. GTP:alpha-D-mannose-1-phosphate guanylyltransferase (EC 2.7.7.13), encoded by peg.3111.